# De Novo Triacylglycerol Biosynthesis TG(20:4(8Z,11Z,14Z,17Z)/20:2(11Z,14Z)/22:5(7Z,10Z,13Z,16Z,19Z)) (SMP0035285, PW036187)

Organism: Homo sapiens
Category: Metabolic

## Description
A triglyceride (TG, triacylglycerol, TAG, or triacylglyceride) is an ester derived from glycerol and three fatty acids. Triglycerides are the main constituents of body fat in humans and other animals, as well as vegetable fat. They are also present in the blood to enable the bidirectional transference of adipose fat and blood glucose from the liver, and are a major component of human skin oils. (Wikipedia) De novo biosynthesis of triglycerides is also known as the phosphatidic acid pathway, and it is mainly associated with the liver and adipose tissue. All membrane-localized enzymes are coloured dark green in the image. First, dihydroxyacetone phosphate (or glycerone phosphate) from glycolysis is used by the cytosolic enzyme glycerol-3-phosphate dehydrogenase [NAD(+)] to synthesize sn-glycerol 3-phosphate. Second, the mitochondrial outer membrane enzyme glycerol-3-phosphate acyltransferase esterifies an acyl-group to the sn-1 position of sn-glycerol 3-phosphate to form 1-acyl-sn-glycerol 3-phosphate (lysophosphatidic acid or LPA). The next three steps are localized to the endoplasmic reticulum membrane. The enzyme 1-acyl-sn-glycerol-3-phosphate acyltransferase converts LPA into phosphatidic acid (1,2-diacyl-sn-glycerol 3-phosphate) by esterifying an acyl-group to the sn-2 position of the glycerol backbone. Next, magnesium-dependent phosphatidate phosphatase catalyzes the conversion of phosphatidic acid into diacylglycerol. Last, the enzyme diacylglycerol O-acyltransferase synthesizes triacylglycerol from diacylglycerol and a fatty acyl-CoA.

## Reactions
1. NADH + Dihydroxyacetone phosphate + Hydrogen Ion => NAD + Glycerol 3-phosphate; catalysed by Glycerol-3-phosphate dehydrogenase [NAD(+)], cytoplasmic (GPD1)
2. Eicosatetraenoyl-CoA + Glycerol 3-phosphate => Coenzyme A + LPA(20:4(8Z,11Z,14Z,17Z)/0:0); catalysed by Glycerol-3-phosphate acyltransferase 1, mitochondrial (GPAM)
3. LPA(20:4(8Z,11Z,14Z,17Z)/0:0) + Eicosadienoyl-CoA => Coenzyme A + PA(20:4(8Z,11Z,14Z,17Z)/20:2(11Z,14Z)); catalysed by 1-acyl-sn-glycerol-3-phosphate acyltransferase alpha (AGPAT1)
4. Water + PA(20:4(8Z,11Z,14Z,17Z)/20:2(11Z,14Z)) => DG(20:4(8Z,11Z,14Z,17Z)/20:2(11Z,14Z)/0:0) + Phosphate; catalysed by Phosphatidate phosphatase LPIN1 (LPIN1)
5. Clupanodonoyl-CoA + DG(20:4(8Z,11Z,14Z,17Z)/20:2(11Z,14Z)/0:0) => Coenzyme A + TG(20:4(8Z,11Z,14Z,17Z)/20:2(11Z,14Z)/22:5(7Z,10Z,13Z,16Z,19Z)); catalysed by Diacylglycerol O-acyltransferase 1 (DGAT1)

## Linked pathways
Glycolysis via Dihydroxyacetone phosphate

## Proteins
Glycerol-3-phosphate acyltransferase 1, mitochondrial (GPAM, Q9HCL2); Glycerol-3-phosphate dehydrogenase [NAD(+)], cytoplasmic (GPD1, P21695); 1-acyl-sn-glycerol-3-phosphate acyltransferase alpha (AGPAT1, Q99943); Diacylglycerol O-acyltransferase 1 (DGAT1, O75907); Phosphatidate phosphatase LPIN1 (LPIN1, Q14693)

## Metabolites
Clupanodonoyl-CoA; Coenzyme A; DG(20:4(8Z,11Z,14Z,17Z)/20:2(11Z,14Z)/0:0); Dihydroxyacetone phosphate; Eicosadienoyl-CoA; Eicosatetraenoyl-CoA; Glycerol 3-phosphate; Hydrogen Ion; LPA(20:4(8Z,11Z,14Z,17Z)/0:0); NAD; NADH; PA(20:4(8Z,11Z,14Z,17Z)/20:2(11Z,14Z)); Phosphate; TG(20:4(8Z,11Z,14Z,17Z)/20:2(11Z,14Z)/22:5(7Z,10Z,13Z,16Z,19Z)); Water

## References
PMID 18238778, PMID 21873652, PMID 16214399, PMID 8944226, PMID 24549054, PMID 7772607, PMID 14702039, PMID 17974005